# Exopolysaccharide biosynthesis - Escherichia coli O26:H11 11368 (EHEC)
KEGG pathway eoj00543
Organism: Escherichia coli O26:H11 11368 (EHEC) (Prokaryotes > Bacteria > Enterobacteria > Escherichia)
Projected from a reference pathway through KEGG orthologs, so not all of it need apply to this organism.
Class: Metabolism > Glycan biosynthesis and metabolism

Genes:
  wcaJ (ECO26_2958): predicted UDP-glucose lipid carrier transferase WcaJ [K03606; EC 2.7.8.31]
  wcaI (ECO26_2961): predicted glycosyl transferase WcaI [K03208]
  wcaF (ECO26_2965): predicted acyl transferase WcaF [K03818; EC 2.3.1.-]
  wcaE (ECO26_2966): predicted glycosyl transferase WcaE [K13683; EC 2.4.-.-]
  wcaC (ECO26_2968): predicted glycosyl transferase WcaC [K13684; EC 2.4.-.-]
  wcaB (ECO26_2969): predicted acyl transferase WcaB [K03819; EC 2.3.1.-]
  wcaA (ECO26_2970): predicted glycosyl transferase WcaA [K25875]
  wcaL (ECO26_2955): predicted glycosyl transferase WcaL [K16703; EC 2.4.-.-]
  wcaK (ECO26_2956): predicted pyruvyl transferase WcaK [K16710]
  rfe (ECO26_4802): UDP-GlcNAc:undecaprenylphosphate GlcNAc-1-phosphate transferase [K02851; EC 2.7.8.33, 2.7.8.35]
  rffM (ECO26_4791): UDP-N-acetyl-D-mannosaminuronic acid transferase RffM [K02852; EC 2.4.1.180]
  rffT (ECO26_4793): TDP-Fuc4NAc: lipid II Fuc4NAc transferase RffT [K12582; EC 2.4.1.325]
  cysE (ECO26_4990): serine acetyltransferase CysE [K00640; EC 2.3.1.30]
